One subsystem of CA (cumbof/muODE), a genome-scale metabolic model of an organism or community that the file does not name: 6 reactions and 4 genes.

- Adenylosuccinate <-> AMP + Fumarate in the cytosol. N6-(1,2-dicarboxyethyl)AMP AMP-lyase (fumarate-forming) (EC 4.3.2.2), encoded by AAVN02000013_1_26.
- SAICAR <-> H+ + Fumarate + AICAR in the cytosol. 1-(5'-Phosphoribosyl)-5-amino-4-(N-succinocarboxamide)-imidazole AMP-lyase (EC 4.3.2.2), encoded by AAVN02000013_1_26.
- 10-Formyltetrahydrofolate + AICAR <-> Tetrahydrofolate + FAICAR in the cytosol. 10-Formyltetrahydrofolate:5'-phosphoribosyl-5-amino-4-imidazolecarboxamide formyltransferase (EC 2.1.2.3), encoded by AAVN02000009_1_62.
- H2O + IMP <-> FAICAR in the cytosol. IMP 1,2-hydrolase (decyclizing) (EC 3.5.4.10), encoded by AAVN02000009_1_62.
- ATP + H2CO3 + AIR -> Phosphate + H+ + ADP + 5'-Phosphoribosyl-4-carboxy-5-aminoimidazole in the cytosol. NCAIR synthetase and NCAIR mutase, encoded by AAVN02000002_1_318.
- ATP + L-Aspartate + 5'-Phosphoribosyl-4-carboxy-5-aminoimidazole -> Phosphate + H+ + ADP + SAICAR in the cytosol. 1-(5-Phosphoribosyl)-5-amino-4-carboxyimidazole:L-aspartate ligase (ADP-forming) (EC 6.3.2.6), encoded by AAVN02000013_1_31.

Genes: AAVN02000013_1_26, AAVN02000009_1_62, AAVN02000013_1_31, AAVN02000002_1_318

Subsystem: inosine-5'-phosphate biosynthesis I